Pyrimidine metabolism in Lactobacillus crispatus
Subsystem of Lactobacillus crispatus strain UMNLC7 (Tjmoutinho/Lactobacillus), a genome-scale metabolic model of Lactobacillus crispatus. It holds 36 reactions and 34 genes.
The model file names no subsystems; reactions are grouped by the subsystem or pathway that their identifiers have in BiGG, VMH, KEGG or MetaCyc, so a group may be only a fragment of its pathway.

- ATP + CMP + H+ <=> ADP + CDP in the cytosol. ATP:CMP phosphotransferase (EC 2.7.4.14, 2.7.4.25), encoded by 47770__SBML_DOTJSBML_DOT__peg_._1233.
- CDP + trdrd => H2O + dCDP + trdox in the cytosol. 2'-Deoxycytidine diphosphate:oxidized-thioredoxin 2'-oxidoreductase (EC 1.17.4.1), encoded by 47770__SBML_DOTJSBML_DOT__peg_._513 and 47770__SBML_DOTJSBML_DOT__peg_._514.
- ATP + H+ + dCMP <=> ADP + dCDP in the cytosol. ATP:dCMP phosphotransferase (EC 2.7.4.14, 2.7.4.25), encoded by 47770__SBML_DOTJSBML_DOT__peg_._1233.
- NADPH + H+ + trdox <=> NADP + trdrd in the cytosol. NADPH:oxidized-thioredoxin oxidoreductase (EC 1.6.4.5, 1.8.1.9), encoded by 47770__SBML_DOTJSBML_DOT__peg_._1682 or 47770__SBML_DOTJSBML_DOT__peg_._658.
- CTP + trdrd => H2O + dCTP + trdox in the cytosol. 2'-Deoxyuridine 5'-triphosphate:oxydized-thioredoxin 2'-oxidoreductase (EC 1.17.4.2), encoded by 47770__SBML_DOTJSBML_DOT__peg_._1045.
- UTP + trdrd => H2O + dUTP + trdox in the cytosol. 2'-Deoxyuridine 5'-triphosphate:oxydized-thioredoxin 2'-oxidoreductase (EC 1.17.4.2), encoded by 47770__SBML_DOTJSBML_DOT__peg_._1045.
- H2O + dUTP => PPi + 2 H+ + dUMP in the cytosol. dUTP nucleotidohydrolase (EC 3.6.1.19, 3.6.1.23), encoded by 47770__SBML_DOTJSBML_DOT__peg_._748 or 47770__SBML_DOTJSBML_DOT__peg_._1448.
- ATP + Deoxyuridine <=> ADP + H+ + dUMP in the cytosol. ATP:deoxyuridine 5'-phosphotransferase (EC 2.7.1.21), encoded by 47770__SBML_DOTJSBML_DOT__peg_._1340.
- ATP + H+ + dUMP <=> ADP + dUDP in the cytosol. ATP:dUMP phosphotransferase (EC 2.7.4.4, 2.7.4.9), encoded by 47770__SBML_DOTJSBML_DOT__peg_._394.
- 5-10-Methylenetetrahydrofolate + dUMP => dTMP + Dihydrofolate in the cytosol. 5,10-Methylenetetrahydrofolate:dUMP C-methyltransferase (EC 2.1.1.45), encoded by 47770__SBML_DOTJSBML_DOT__peg_._1776.
- ATP + Thymidine <=> ADP + H+ + dTMP in the cytosol. ATP:thymidine 5'-phosphotransferase (EC 2.7.1.21), encoded by 47770__SBML_DOTJSBML_DOT__peg_._1340.
- ATP + H+ + dTMP <=> ADP + dTDP in the cytosol. ATP:dTMP phosphotransferase (EC 2.7.4.12, 2.7.4.13, 2.7.4.9), encoded by 47770__SBML_DOTJSBML_DOT__peg_._605.
- UDP + trdrd => H2O + dUDP + trdox in the cytosol. 2'-Deoxyuridine 5'-diphosphate:oxidized-thioredoxin 2'-oxidoreductase (EC 1.17.4.1), encoded by 47770__SBML_DOTJSBML_DOT__peg_._513 and 47770__SBML_DOTJSBML_DOT__peg_._514.
- H2O + H+ + dCMP => NH3 + dUMP in the cytosol. dCMP aminohydrolase (EC 3.5.4.12), encoded by 47770__SBML_DOTJSBML_DOT__peg_._87.
- PRPP + Orotate => PPi + H+ + Orotidylic acid in the cytosol. Orotidine-5'-phosphate:diphosphate phospho-alpha-D-ribosyl-transferase (EC 2.4.2.10), encoded by 47770__SBML_DOTJSBML_DOT__peg_._352.
- H+ + Orotidylic acid => CO2 + UMP in the cytosol. orotidine-5'-phosphate carboxy-lyase (UMP-forming) (EC 4.1.1.23), encoded by 47770__SBML_DOTJSBML_DOT__peg_._353.
- GTP + Uridine <=> GDP + H+ + UMP in the cytosol. GTP:uridine 5'-phosphotransferase (EC 2.7.1.48), encoded by 47770__SBML_DOTJSBML_DOT__peg_._1585.
- ATP + H+ + UMP <=> ADP + UDP in the cytosol. ATP:UMP phosphotransferase (EC 2.7.4.14, 2.7.4.22, 2.7.4.4), encoded by 47770__SBML_DOTJSBML_DOT__peg_._723 or 47770__SBML_DOTJSBML_DOT__peg_._394.
- ATP + Uridine <=> ADP + H+ + UMP in the cytosol. ATP:uridine 5'-phosphotransferase (EC 2.7.1.48), encoded by 47770__SBML_DOTJSBML_DOT__peg_._1585.
- ITP + Uridine <=> H+ + IDP + UMP in the cytosol. ITP:uridine 5'-phosphotransferase (EC 2.7.1.48), encoded by 47770__SBML_DOTJSBML_DOT__peg_._1585.
- ITP + Cytidine <=> CMP + H+ + IDP in the cytosol. ITP:cytidine 5'-phosphotransferase (EC 2.7.1.48), encoded by 47770__SBML_DOTJSBML_DOT__peg_._1233.
- H2O + S-Dihydroorotate <=> H+ + N-Carbamoyl-L-aspartate in the cytosol. (S)-Dihydroorotate amidohydrolase (EC 3.5.2.3), encoded by 47770__SBML_DOTJSBML_DOT__peg_._357.
- GTP + Cytidine <=> GDP + CMP + H+ in the cytosol. GTP:cytidine 5'-phosphotransferase (EC 2.7.1.-, 2.7.1.48), encoded by 47770__SBML_DOTJSBML_DOT__peg_._1585.
- H2O + 2',3'-Cyclic CMP => H+ + 3'-CMP in the cytosol. 2',3'-Cyclic CMP 3'-nucleotidohydrolase (EC 3.1.4.16), encoded by 47770__SBML_DOTJSBML_DOT__peg_._1246.
- H2O + 2',3'-Cyclic UMP => H+ + 3'-UMP in the cytosol. 2',3'-Cyclic UMP 3'-nucleotidohydrolase (EC 3.1.4.16), encoded by 47770__SBML_DOTJSBML_DOT__peg_._1246.
- H2O + ATP + L-Glutamine + UTP => ADP + Phosphate + L-Glutamate + CTP + 2 H+ in the cytosol. UTP:L-glutamine amido-ligase (ADP-forming) (EC 6.3.4.2), encoded by 47770__SBML_DOTJSBML_DOT__peg_._105.
- ATP + NH3 + UTP <=> ADP + Phosphate + CTP + 2 H+ in the cytosol. UTP:ammonia ligase(ADP-forming) (EC 6.3.4.2), encoded by 47770__SBML_DOTJSBML_DOT__peg_._105.
- H2O + 2 ATP + L-Glutamine + H2CO3 => 2 ADP + Phosphate + L-Glutamate + 2 H+ + Carbamoylphosphate in the cytosol. hydrogen-carbonate:L-glutamine amido-ligase (ADP-forming, carbamate-phosphorylating) (EC 6.3.5.5), encoded by (47770__SBML_DOTJSBML_DOT__peg_._1270 or 47770__SBML_DOTJSBML_DOT__peg_._359) and (47770__SBML_DOTJSBML_DOT__peg_._1271 or 47770__SBML_DOTJSBML_DOT__peg_._358).
- L-Aspartate + Carbamoylphosphate => Phosphate + H+ + N-Carbamoyl-L-aspartate in the cytosol. Carbamoyl-phosphate:L-aspartate carbamoyltransferase (EC 2.1.3.2), encoded by 47770__SBML_DOTJSBML_DOT__peg_._356.
- ATP + Cytidine <=> ADP + CMP + H+ in the cytosol. ATP:cytidine 5'-phosphotransferase (EC 2.7.1.-, 2.7.1.213, 2.7.1.48), encoded by 47770__SBML_DOTJSBML_DOT__peg_._1585.
- UTP + Cytidine <=> UDP + CMP + H+ in the cytosol. UTP:cytidine 5'-phosphotransferase (EC 2.7.1.48), encoded by 47770__SBML_DOTJSBML_DOT__peg_._1585.
- H2O + H+ + Deoxycytidine => NH3 + Deoxyuridine in the cytosol. Deoxycytidine aminohydrolase (EC 3.5.4.14, 3.5.4.5), encoded by 47770__SBML_DOTJSBML_DOT__peg_._387.
- H2O + H+ + Cytidine => NH3 + Uridine in the cytosol. Cytidine aminohydrolase (EC 3.5.4.5), encoded by 47770__SBML_DOTJSBML_DOT__peg_._387.
- Phosphate + Uridine <=> Uracil + Ribose 1-phosphate in the cytosol. Uridine:phosphate alpha-D-ribosyltransferase (EC 2.4.2.2, 2.4.2.3), encoded by 47770__SBML_DOTJSBML_DOT__peg_._1518 or 47770__SBML_DOTJSBML_DOT__peg_._1519.
- Uracil + ribose-5-phosphate => H2O + Pseudouridine 5'-phosphate in the cytosol. uracil hydro-lyase (adding D-ribose 5-phosphate;pseudouridine-5'-phosphate-forming) (EC 3.2.-.-, 4.2.1.70), encoded by 47770__SBML_DOTJSBML_DOT__peg_._1236 and 47770__SBML_DOTJSBML_DOT__peg_._1272 and 47770__SBML_DOTJSBML_DOT__peg_._1381.
- Uracil + PRPP => PPi + H+ + UMP in the cytosol. UMP:diphosphate phospho-alpha-D-ribosyltransferase (EC 2.4.2.9), encoded by (47770__SBML_DOTJSBML_DOT__peg_._1605 or 47770__SBML_DOTJSBML_DOT__peg_._355) and 47770__SBML_DOTJSBML_DOT__peg_._1344.